One subsystem of No description (dengxiao01/model_contorl), a genome-scale metabolic model of Ralstonia pseudosolanacearum GMI1000: 6 reactions and 9 genes.
The model file names no subsystems; reactions are grouped by the subsystem or pathway that their identifiers have in BiGG, VMH, KEGG or MetaCyc, so a group may be only a fragment of its pathway.

1. mnxr104379, EC 2.7.1.71
   3-phosphoshikimate + H(+) + ADP <-> ATP + shikimate  (generic compartment 1)
   Genes: aroK;RSc2970;RS01327

2. mnxr145290, EC 4.1.1.48
   CO2 + (1S,2R)-1-C-(indol-3-yl)glycerol 3-phosphate + H2O <-> 1-(2-carboxyphenylamino)-1-deoxy-D-ribulose 5-phosphate + H(+)  (generic compartment 1)
   Genes: trpC1;RSc2885;RS00217 or trpC2;RSp0680;RS01769

3. mnxr153354, EC 4.2.3.4
   7-phospho-2-dehydro-3-deoxy-D-arabino-heptonate <-> 3-dehydroquinate + phosphate  (generic compartment 1)
   Genes: aroB;RSc2969;RS01328

4. mnxr153359, EC 4.2.1.10
   3-dehydroshikimate + H2O <-> 3-dehydroquinate  (generic compartment 1)
   Genes: aroQ1;RSc2785;RS00062 or aroQ2;RSp1397;RS02061

5. mnxr190678, EC 2.4.2.18
   5-phospho-alpha-D-ribose 1-diphosphate + anthranilate <-> diphosphate + N-(5-phospho-beta-D-ribosyl)anthranilate  (generic compartment 1)
   Genes: trpD1;RSc2884;RS00218 or trpD2;RSp0681;RS01768

6. mnxr96709, EC 4.2.3.5
   5-O-(1-carboxyvinyl)-3-phosphoshikimate <-> chorismate + phosphate  (generic compartment 1)
   Genes: aroC;RSc1566;RS05253

Subsystem: Tyrosine, Tryptophan, and Phenylalanine Metabolism